# Pentose and glucuronate interconversions - Helicobacter pylori oki673
KEGG pathway hpyg00040
Organism: Helicobacter pylori oki673 (Prokaryotes > Bacteria > Campylobacterota > Helicobacter)
Projected from a reference pathway through KEGG orthologs, so not all of it need apply to this organism.
Only part of this genome's gene assignments is listed here.
Class: Metabolism > Carbohydrate metabolism

[Reactions]
D-Glucose 1-phosphate => UDP-glucose. UTP + D-Glucose 1-phosphate <=> Diphosphate + UDP-glucose (R00289, EC 2.7.7.9). Catalysed by UTP--glucose-1-phosphate uridylyltransferase: HPOKI673_03285.
D-Ribulose 5-phosphate <=> D-Xylulose 5-phosphate (R01529, EC 5.1.3.1). Catalysed by ribulose-phosphate 3-epimerase: HPOKI673_07750.
D-Ribulose 1-phosphate <=> Glycerone phosphate + Glycolaldehyde (R12696, EC 4.1.2.17). Catalysed by L-fuculose-phosphate aldolase: HPOKI673_00640.
